Retinol metabolism in Staphylococcus aureus (strain JH1)
Subsystem of Path2Models BMID000000140843, a genome-scale metabolic model of Staphylococcus aureus (strain JH1). It holds 2 reactions and 1 gene.
The model assigns no subsystems; reactions are grouped by the KEGG pathway of their KEGG reaction, so a group may be only a fragment of its pathway. Arrows are two-way because the pipeline did not curate directions.

reaction | equation | compartment | EC | gene rule | PMID
MNXR4592_i: retinol:NAD+ oxidoreductase | H(+) + NADH(2-) + retinal <=> all-trans-retinol + NAD(+) | intracellular | 1.1.1.1, 1.1.1.105 | SaurJH1_0643 | -
MNXR4593_i: retinol: NADP+ oxidoreductase | H(+) + retinal + NADPH <=> all-trans-retinol + NADP(+) | intracellular | 1.1.1.-, 1.1.1.105, 1.1.1.300 | SaurJH1_0643 | -